Thiamine metabolism in an organism or community that the file does not name
Subsystem of Flavobacterium_sp_A33_bc77_testmultiplegenomes (TheMEMOLab/SalmonMicrobialGenomeAtlas_SMGA), a genome-scale metabolic model of an organism or community that the file does not name. It holds 9 reactions and 7 genes.
The model file names no subsystems; reactions are grouped by the subsystem or pathway that their identifiers have in BiGG, VMH, KEGG or MetaCyc, so a group may be only a fragment of its pathway.

reaction | equation | compartment | EC | gene rule | PMID
R_rxn00440: ATP thiamine diphosphotransferase | ATP + Thiamin => H+ + Thiamine diphosphate + AMP | cytosol | 2.7.6.2 | Flavobacterium_sp._A33_bc77__testmultiplegenomes.RAST.CDS.3672 | -
R_rxn02484: ATP 4 amino 5 hydroxymethyl 2 methylpyrimidine 5 phosphotransferase | ATP + 4-Amino-5-hydroxymethyl-2-methylpyrimidine => H+ + ADP + 4-Amino-2-methyl-5-phosphomethylpyrimidine | cytosol | 2.7.1.49 | Flavobacterium_sp._A33_bc77__testmultiplegenomes.RAST.CDS.2128 | -
R_rxn03108: ATP 4 amino 2 methyl 5 phosphomethylpyrimidine phosphotransferase | ATP + H+ + 4-Amino-2-methyl-5-phosphomethylpyrimidine => ADP + 2-Methyl-4-amino-5-hydroxymethylpyrimidine diphosphate | cytosol | 2.7.4.7 | Flavobacterium_sp._A33_bc77__testmultiplegenomes.RAST.CDS.2128 | -
R_rxn02305: 2 methyl 4 amino 5 hydroxymethylpyrimidine diphosphate 4 methyl 5 2 phosphoethyl thiazole 2 methyl 4 aminopyridine 5 methenyltransferase | 4-Methyl-5-(2-phosphoethyl)-thiazole + 2-Methyl-4-amino-5-hydroxymethylpyrimidine diphosphate => Diphosphate + Thiamin monophosphate | cytosol | 2.5.1.3 | Flavobacterium_sp._A33_bc77__testmultiplegenomes.RAST.CDS.2129 | -
R_rxn00438: ATP thiamin phosphate phosphotransferase | ATP + H+ + Thiamin monophosphate => ADP + Thiamine diphosphate | cytosol | 2.7.4.16 | Flavobacterium_sp._A33_bc77__testmultiplegenomes.RAST.CDS.2330 | -
R_rxn23042: thiamine phosphate diphosphorylase | 2 H+ + 2-Methyl-4-amino-5-hydroxymethylpyrimidine diphosphate + 2-(2-Carboxy-4-methylthiazol-5-yl)ethyl phosphate => Diphosphate + CO2 + Thiamin monophosphate | cytosol | 2.5.1.3 | Flavobacterium_sp._A33_bc77__testmultiplegenomes.RAST.CDS.2129 | -
R_rxn20643: thiC gene name | S-Adenosyl-L-methionine + 5-amino-1-(5-phospho-D-ribosyl)imidazole <=> H+ + L-Methionine + Formate + 4-Amino-2-methyl-5-phosphomethylpyrimidine + 5'-Deoxyadenosine + Carbon monoxide | cytosol | 4.1.99.17 | Flavobacterium_sp._A33_bc77__testmultiplegenomes.RAST.CDS.2126 | -
R_rxn03909: 1 Deoxy D xylulose 5 phosphate pyruvate lyase carboxylating | H+ + Pyruvate + Glyceraldehyde 3-phosphate => CO2 + 1-deoxy-D-xylulose 5-phosphate | cytosol | 2.2.1.7 | Flavobacterium_sp._A33_bc77__testmultiplegenomes.RAST.CDS.2179 | -
R_rxn16823: 2 2 carboxy 4 methylthiazol 5 ylethyl phosphate isomerase | 2-[(2R,5Z)-2-Carboxy-4-methylthiazol-5(2H)-ylidene]ethyl phosphate => 2-(2-Carboxy-4-methylthiazol-5-yl)ethyl phosphate | cytosol | 5.3.99.10 | Flavobacterium_sp._A33_bc77__testmultiplegenomes.RAST.CDS.2127 | -

Genes: Flavobacterium_sp._A33_bc77__testmultiplegenomes.RAST.CDS.2330, Flavobacterium_sp._A33_bc77__testmultiplegenomes.RAST.CDS.3672, Flavobacterium_sp._A33_bc77__testmultiplegenomes.RAST.CDS.2129, Flavobacterium_sp._A33_bc77__testmultiplegenomes.RAST.CDS.2128, Flavobacterium_sp._A33_bc77__testmultiplegenomes.RAST.CDS.2179, Flavobacterium_sp._A33_bc77__testmultiplegenomes.RAST.CDS.2127, Flavobacterium_sp._A33_bc77__testmultiplegenomes.RAST.CDS.2126